Peptide metabolism in Homo sapiens (part 1 of 2)
Subsystem of blankName (saracardoso/Metabolic_Models), a genome-scale metabolic model of Homo sapiens. It holds 242 reactions.

1. Metabolism (Formation/Degradation) of AlaArgCys
   2 H2O + Alanyl-Arginyl-Cysteine → alanine + arginine + cysteine  (cytosol) Closed in the default model.

2. Metabolism (Formation/Degradation) of ArgAlaAla
   arginine + D-alanyl-D-alanine → H2O + Arginyl-Alanyl-Alanine  (cytosol) Closed in the default model.

3. Metabolism (Formation/Degradation) of ArgGlyGly
   arginine + Glycyl-Glycine → H2O + Arginyl-Glycyl-Glycine  (cytosol) Closed in the default model.

4. Metabolism (Formation/Degradation) of ArgLysAsp
   2 H2O + Arginyl-Lysyl-Aspartate ⇌ arginine + aspartate + lysine  (cytosol)

5. Metabolism (Formation/Degradation) of LysLysLys
   2 H2O + Lysyl-Lysyl-Lysine ⇌ 3 lysine  (cytosol)

6. Metabolism (Formation/Degradation) of AlaArgGly
   2 H2O + Alanyl-Arginyl-Glycine → alanine + arginine + glycine  (cytosol) Closed in the default model.

7. Metabolism (Formation/Degradation) of AlaAsnLeu
   2 H2O + Alanyl-Asparaginyl-Leucine → alanine + asparagine + leucine  (cytosol) Closed in the default model.

8. Metabolism (Formation/Degradation) of AlaGlyLys
   2 H2O + Alanyl-Glycyl-Lysine → alanine + glycine + lysine  (cytosol) Closed in the default model.

9. Metabolism (Formation/Degradation) of AlaHisAla
   2 H2O + Alanyl-Histidyl-Alanine → 2 alanine + histidine  (cytosol) Closed in the default model.

10. Metabolism (Formation/Degradation) of AlaLysThr
   2 H2O + Alanyl-Lysine-Threonine → alanine + lysine + threonine  (cytosol) Closed in the default model.

11. Metabolism (Formation/Degradation) of ArgAlaPhe
   2 H2O + Arginyl-Alanine-Phenylalanine → alanine + arginine + phenylalanine  (cytosol) Closed in the default model.

12. Metabolism (Formation/Degradation) of ArgAlaThr
   2 H2O + Arginyl-Alanyl-Threonine → alanine + arginine + threonine  (cytosol) Closed in the default model.

13. Metabolism (Formation/Degradation) of ArgArg
   H2O + Arginyl-Arginine → 2 arginine  (cytosol) Closed in the default model.

14. Metabolism (Formation/Degradation) of ArgArgLys
   2 H2O + Arginyl-Arginyl-Lysine → 2 arginine + lysine  (cytosol) Closed in the default model.

15. Metabolism (Formation/Degradation) of ArgArgMet
   2 H2O + Arginyl-Arginyl-Metheonine → 2 arginine + methionine  (cytosol) Closed in the default model.

16. Metabolism (Formation/Degradation) of ArgCysGly
   2 H2O + Arginyl-Cystinyl-Glycine → arginine + cysteine + glycine  (cytosol) Closed in the default model.

17. Metabolism (Formation/Degradation) of ArgCysSer
   2 H2O + Arginyl-Cystinyl-Serine → arginine + cysteine + serine  (cytosol) Closed in the default model.

18. Metabolism (Formation/Degradation) of ArgGluGlu
   2 H2O + Arginyl-Glutamyl-Glutamate → arginine + 2 glutamate  (cytosol) Closed in the default model.

19. Metabolism (Formation/Degradation) of ArgGluPro
   2 H2O + Arginyl-Glutamyl-Proline → arginine + glutamate + proline  (cytosol) Closed in the default model.

20. Metabolism (Formation/Degradation) of ArgHisThr
   2 H2O + Arginyl-Histidyl-Threonine → arginine + histidine + threonine  (cytosol) Closed in the default model.

21. Metabolism (Formation/Degradation) of ArgLeuPhe
   2 H2O + Arginyl-Leucyl-Phenylalanine → arginine + leucine + phenylalanine  (cytosol) Closed in the default model.

22. Metabolism (Formation/Degradation) of ArgPheArg
   2 H2O + Arginyl-Phenylalanine-Arginine → 2 arginine + phenylalanine  (cytosol) Closed in the default model.

23. Metabolism (Formation/Degradation) of ArgProMet
   2 H2O + Arginyl-Prolyl-Methionine → arginine + methionine + proline  (cytosol) Closed in the default model.

24. Metabolism (Formation/Degradation) of ArgProThr
   2 H2O + Arginyl-Prolyl-Threonine → arginine + proline + threonine  (cytosol) Closed in the default model.

25. Metabolism (Formation/Degradation) of ArgSerSer
   2 H2O + Arginyl-Seryl-Serine → arginine + 2 serine  (cytosol) Closed in the default model.

26. Metabolism (Formation/Degradation) of ArgtyrVal
   2 H2O + Argtyrval → arginine + tyrosine + valine  (cytosol) Closed in the default model.

27. Metabolism (Formation/Degradation) of ArgValCys
   2 H2O + Arginyl-Valyl-Cysteine → arginine + cysteine + valine  (cytosol) Closed in the default model.

28. Metabolism (Formation/Degradation) of ArgValTrp
   2 H2O + Arginyl-Valyl-Tryptophan → arginine + tryptophan + valine  (cytosol) Closed in the default model.

29. Metabolism (Formation/Degradation) of TrpGlyLeu
   tryptophan + Glycylleucine → H2O + Tryptophanyl-Glycyl-Leucine  (cytosol) Closed in the default model.

30. Metabolism (Formation/Degradation) of TrpGlyPhe
   tryptophan + Glycyl-Phenylalanine → H2O + Tryptophanyl-Glycyl-Phenylalanine  (cytosol) Closed in the default model.

31. Metabolism (Formation/Degradation) of TrpProGly
   tryptophan + L-Prolinylglycine → H+ + H2O + Tryptophanyl-Prolyl-Glycine  (cytosol) Closed in the default model.

32. Metabolism (Formation/Degradation) of AsnAsnArg
   2 H2O + Asparaginyl-Asparaginyl-Arginine → arginine + 2 asparagine  (cytosol) Closed in the default model.

33. Metabolism (Formation/Degradation) of AsnCysCys
   2 H2O + Asparaginyl-Cysteinyl-Cysteine → asparagine + 2 cysteine  (cytosol) Closed in the default model.

34. Metabolism (Formation/Degradation) of AsnMetPro
   2 H2O + Asparaginyl-Methionyl-Proline → asparagine + methionine + proline  (cytosol) Closed in the default model.

35. Metabolism (Formation/Degradation) of AsnPheAsp
   2 H2O + Asparaginyl-Phenylalanyl-Aspartate → asparagine + aspartate + phenylalanine  (cytosol) Closed in the default model.

36. Metabolism (Formation/Degradation) of AsnPheCys
   2 H2O + Asparaginyl-Phenylalanyl-Cysteine → asparagine + cysteine + phenylalanine  (cytosol) Closed in the default model.

37. Metabolism (Formation/Degradation) of AsntyrGly
   2 H2O + Asparaginyl-Tyrosyl-Glycine → asparagine + glycine + tyrosine  (cytosol) Closed in the default model.

38. Metabolism (Formation/Degradation) of AsntyrPhe
   2 H2O + Asparaginyl-Tyrosyl-Phenylalanine → asparagine + phenylalanine + tyrosine  (cytosol) Closed in the default model.

39. Metabolism (Formation/Degradation) of AsntyrThr
   2 H2O + Asparaginyl-Tyrosyl-Threonine → asparagine + threonine + tyrosine  (cytosol) Closed in the default model.

40. Metabolism (Formation/Degradation) of AspAlaArg
   2 H2O + Asparaginyl-Alanyl-Arginine → alanine + arginine + aspartate  (cytosol) Closed in the default model.

41. Metabolism (Formation/Degradation) of AspAsnGlu
   2 H2O + Aspartyl-Asparaginyl-Glutamate → asparagine + aspartate + glutamate  (cytosol) Closed in the default model.

42. Metabolism (Formation/Degradation) of AspGlu
   H2O + Aspartyl-Glutamate → aspartate + glutamate  (cytosol) Closed in the default model.

43. Metabolism (Formation/Degradation) of AspGluPro
   2 H2O + Aspartyl-Glutamyl-Proline → aspartate + glutamate + proline  (cytosol) Closed in the default model.

44. Metabolism (Formation/Degradation) of AspGluTrp
   2 H2O + Aspartyl-Glutamyl-Tryptophan → aspartate + glutamate + tryptophan  (cytosol) Closed in the default model.

45. Metabolism (Formation/Degradation) of AspHisCys
   2 H2O + Aspartyl-Histidyl-Cysteine → aspartate + cysteine + histidine  (cytosol) Closed in the default model.

46. Metabolism (Formation/Degradation) of AspHisPro
   2 H2O + Aspartyl-Histidyl-Proline → aspartate + histidine + proline  (cytosol) Closed in the default model.

47. Metabolism (Formation/Degradation) of AspLysGlu
   2 H2O + Aspartyl-Lysyl-Glutamate → aspartate + glutamate + lysine  (cytosol) Closed in the default model.

48. Metabolism (Formation/Degradation) of AspLysHis
   2 H2O + Aspartyl-Lysyl-Histidine → aspartate + histidine + lysine  (cytosol) Closed in the default model.

49. Metabolism (Formation/Degradation) of AspMetAsp
   2 H2O + Aspartyl-Methionyl-Aspartate → 2 aspartate + methionine  (cytosol) Closed in the default model.

50. Metabolism (Formation/Degradation) of AspProLys
   2 H2O + Aspartyl-Prolyl-Lysine → aspartate + lysine + proline  (cytosol) Closed in the default model.

51. Metabolism (Formation/Degradation) of AspValAsn
   2 H2O + Aspartyl-Valyl-Asparagine → asparagine + aspartate + valine  (cytosol) Closed in the default model.

52. Metabolism (Formation/Degradation) of CysAsnMet
   2 H2O + Cystyl-Asparaginyl-Methionine → asparagine + cysteine + methionine  (cytosol) Closed in the default model.

53. Metabolism (Formation/Degradation) of CysAspPhe
   2 H2O + Cystyl-Aspartyl-Phenylalanine → aspartate + cysteine + phenylalanine  (cytosol) Closed in the default model.

54. Metabolism (Formation/Degradation) of CysCys
   H2O + Cystyl-Cysteine → 2 cysteine  (cytosol) Closed in the default model.

55. Metabolism (Formation/Degradation) of CysGlnMet
   2 H2O + Cystyl-Glutaminyl-Methionine → cysteine + glutamine + methionine  (cytosol) Closed in the default model.

56. Metabolism (Formation/Degradation) of CysGluHis
   2 H2O + Cystyl-Glutamyl-Histidine → cysteine + glutamate + histidine  (cytosol) Closed in the default model.

57. Metabolism (Formation/Degradation) of CysGluTrp
   2 H2O + Cystyl-Glutamyl-Tryptophan → cysteine + glutamate + tryptophan  (cytosol) Closed in the default model.

58. Metabolism (Formation/Degradation) of CysLeuThr
   2 H2O + Cystyl-Leucyl-Threonine → cysteine + leucine + threonine  (cytosol) Closed in the default model.

59. Metabolism (Formation/Degradation) of CysSerMet
   2 H2O + Cystyl-Seryl-Methionine → cysteine + methionine + serine  (cytosol) Closed in the default model.

60. Metabolism (Formation/Degradation) of CystyrAsn
   2 H2O + Cystyl-Tyrosyl-Asparagine → asparagine + cysteine + tyrosine  (cytosol) Closed in the default model.

61. Metabolism (Formation/Degradation) of GlnAsnGln
   2 H2O + Glutaminyl-Asparaginyl-Glutamine → asparagine + 2 glutamine  (cytosol) Closed in the default model.

62. Metabolism (Formation/Degradation) of GlnHisHis
   2 H2O + Glutaminyl-Histidyl-Histidine → glutamine + 2 histidine  (cytosol) Closed in the default model.

63. Metabolism (Formation/Degradation) of GlnHisLys
   2 H2O + Glutaminyl-Histidyl-Lysine → glutamine + histidine + lysine  (cytosol) Closed in the default model.

64. Metabolism (Formation/Degradation) of GlnLysLys
   2 H2O + Glutaminyl-Lysyl-Lysine → glutamine + 2 lysine  (cytosol) Closed in the default model.

65. Metabolism (Formation/Degradation) of GlnLysTrp
   2 H2O + Glutaminyl-Lysyl-Tryptophan → glutamine + lysine + tryptophan  (cytosol) Closed in the default model.

66. Metabolism (Formation/Degradation) of GlnProGlu
   2 H2O + Glutaminyl-Prolyl-Glutamate → glutamate + glutamine + proline  (cytosol) Closed in the default model.

67. Metabolism (Formation/Degradation) of GlnTrpGlu
   2 H2O + Glutaminyl-Tryptophanyl-Glutamate → glutamate + glutamine + tryptophan  (cytosol) Closed in the default model.

68. Metabolism (Formation/Degradation) of GlntyrLeu
   2 H2O + Glutaminyl-Tyrosyl-Leucine → glutamine + leucine + tyrosine  (cytosol) Closed in the default model.

69. Metabolism (Formation/Degradation) of GluArgLeu
   2 H2O + Glutaminyl-Arginyl-Leucine → arginine + glutamate + leucine  (cytosol) Closed in the default model.

70. Metabolism (Formation/Degradation) of GluAsnLeu
   2 H2O + Glutaminyl-Asparaginyl-Leucine → asparagine + glutamate + leucine  (cytosol) Closed in the default model.

71. Metabolism (Formation/Degradation) of GluGlu
   H2O + Glutamyl-Glutamate → 2 glutamate  (cytosol) Closed in the default model.

72. Metabolism (Formation/Degradation) of GluIleLys
   2 H2O + Glutamyl-Isoleucyl-Lysine → glutamate + isoleucine + lysine  (cytosol) Closed in the default model.

73. Metabolism (Formation/Degradation) of GluLeu
   H2O + Glutamyl-Leucine → glutamate + leucine  (cytosol) Closed in the default model.

74. Metabolism (Formation/Degradation) of GluMet
   H2O + Glutamyl-Methionine → glutamate + methionine  (cytosol) Closed in the default model.

75. Metabolism (Formation/Degradation) of GluMetHis
   2 H2O + Glutamyl-Methioninyl-Histidine → glutamate + histidine + methionine  (cytosol) Closed in the default model.

76. Metabolism (Formation/Degradation) of GluThr
   H2O + Glutamyl-Threonine → glutamate + threonine  (cytosol) Closed in the default model.

77. Metabolism (Formation/Degradation) of GluThrLys
   2 H2O + Glutamyl-Threonyl-Lysine → glutamate + lysine + threonine  (cytosol) Closed in the default model.

78. Metabolism (Formation/Degradation) of GluTrpAla
   2 H2O + Glutamyl-Tryptophanyl-Alanine → alanine + glutamate + tryptophan  (cytosol) Closed in the default model.

79. Metabolism (Formation/Degradation) of GlyHisAsn
   2 H2O + Glycyl-Histidyl-Asparagine → asparagine + glycine + histidine  (cytosol) Closed in the default model.

80. Metabolism (Formation/Degradation) of GlyHisLys
   2 H2O + Glycyl-Histidyl-Lysine → glycine + histidine + lysine  (cytosol) Closed in the default model.

81. Metabolism (Formation/Degradation) of GlyLysCys
   2 H2O + Glycyl-Lysyl-Cysteine → cysteine + glycine + lysine  (cytosol) Closed in the default model.

82. Metabolism (Formation/Degradation) of GlyLysPhe
   2 H2O + Glycyl-Lysyl-Phenylalanine → glycine + lysine + phenylalanine  (cytosol) Closed in the default model.

83. Metabolism (Formation/Degradation) of GlytyrLys
   2 H2O + Glycyl-Tyrosyl-Lysine → glycine + lysine + tyrosine  (cytosol) Closed in the default model.

84. Metabolism (Formation/Degradation) of GlyValHis
   2 H2O + Glycyl-Valyl-Histidine → glycine + histidine + valine  (cytosol) Closed in the default model.

85. Metabolism (Formation/Degradation) of HisArgCys
   2 H2O + Histidyl-Arginyl-Cysteine → arginine + cysteine + histidine  (cytosol) Closed in the default model.

86. Metabolism (Formation/Degradation) of HisArgSer
   2 H2O + Histidyl-Arginyl-Serine → arginine + histidine + serine  (cytosol) Closed in the default model.

87. Metabolism (Formation/Degradation) of HisAsp
   H2O + Histidyl-Aspartate → aspartate + histidine  (cytosol) Closed in the default model.

88. Metabolism (Formation/Degradation) of HisCysCys
   2 H2O + Histidyl-Cystyl-Cysteine → 2 cysteine + histidine  (cytosol) Closed in the default model.

89. Metabolism (Formation/Degradation) of HisGlnAla
   2 H2O + Histidyl-Glutaminyl-Alanine → alanine + glutamine + histidine  (cytosol) Closed in the default model.

90. Metabolism (Formation/Degradation) of HisGlu
   H2O + Histidyl-Glutamate → glutamate + histidine  (cytosol) Closed in the default model.

91. Metabolism (Formation/Degradation) of HisGluGln
   2 H2O + Histidyl-Glutamyl-Glutamine → glutamate + glutamine + histidine  (cytosol) Closed in the default model.

92. Metabolism (Formation/Degradation) of HisGlyLys
   2 H2O + Histidyl-Lysyl-Lysine → glycine + histidine + lysine  (cytosol) Closed in the default model.

93. Metabolism (Formation/Degradation) of HisHisLys
   2 H2O + Histidyl-Histidyl-Lysine → 2 histidine + lysine  (cytosol) Closed in the default model.

94. Metabolism (Formation/Degradation) of HisLysAla
   2 H2O + Histidyl-Lysyl-Alanine → alanine + histidine + lysine  (cytosol) Closed in the default model.

95. Metabolism (Formation/Degradation) of HisLysGlu
   2 H2O + Histidyl-Lysyl-Glutamate → glutamate + histidine + lysine  (cytosol) Closed in the default model.

96. Metabolism (Formation/Degradation) of HisLysIle
   2 H2O + Histidyl-Lysyl-Isoleucine → histidine + isoleucine + lysine  (cytosol) Closed in the default model.

97. Metabolism (Formation/Degradation) of HisLysThr
   2 H2O + Histidyl-Lysyl-Threonine → histidine + lysine + threonine  (cytosol) Closed in the default model.

98. Metabolism (Formation/Degradation) of HisLysVal
   2 H2O + Histidyl-Lysyl-Valine → histidine + lysine + valine  (cytosol) Closed in the default model.

99. Metabolism (Formation/Degradation) of HisMet
   H2O + Histidyl-Methionine → histidine + methionine  (cytosol) Closed in the default model.

100. Metabolism (Formation/Degradation) of HisMetGln
   2 H2O + Histidyl-Methionyl-Glutamine → glutamine + histidine + methionine  (cytosol) Closed in the default model.

101. Metabolism (Formation/Degradation) of HisPheArg
   2 H2O + Histidyl-Phenylalanyl-Arginine → arginine + histidine + phenylalanine  (cytosol) Closed in the default model.

102. Metabolism (Formation/Degradation) of HisProLys
   2 H2O + Histidyl-Prolyl-Lysine → histidine + lysine + proline  (cytosol) Closed in the default model.

103. Metabolism (Formation/Degradation) of HisTrpHis
   2 H2O + Histidyl-Tryptophanyl-Histidine → 2 histidine + tryptophan  (cytosol) Closed in the default model.

104. Metabolism (Formation/Degradation) of IleArgIle
   2 H2O + Isoleucyl-Arginyl-Isoleucine → arginine + 2 isoleucine  (cytosol) Closed in the default model.

105. Metabolism (Formation/Degradation) of IleAsnHis
   2 H2O + Isoleucyl-Asparaginyl-Histidine → asparagine + histidine + isoleucine  (cytosol) Closed in the default model.

106. Metabolism (Formation/Degradation) of IleAsp
   H2O + Isolecyl-Aspartate → aspartate + isoleucine  (cytosol) Closed in the default model.

107. Metabolism (Formation/Degradation) of IleGlnGlu
   2 H2O + Isolecyl-Glutaminyl-Glutamate → glutamate + glutamine + isoleucine  (cytosol) Closed in the default model.

108. Metabolism (Formation/Degradation) of IleGlyArg
   2 H2O + Isolecyl-Glycyl-Arginine → arginine + glycine + isoleucine  (cytosol) Closed in the default model.

109. Metabolism (Formation/Degradation) of IleProLys
   2 H2O + Isolecyl-Prolyl-Lysine → isoleucine + lysine + proline  (cytosol) Closed in the default model.

110. Metabolism (Formation/Degradation) of IleSerArg
   2 H2O + Isolecyl-Seryl-Arginine → arginine + isoleucine + serine  (cytosol) Closed in the default model.

111. Metabolism (Formation/Degradation) of IleTrptyr
   2 H2O + Isolecyl-Tryptophanyl-Tyrosine → isoleucine + tryptophan + tyrosine  (cytosol) Closed in the default model.

112. Metabolism (Formation/Degradation) of LeuAlaArg
   2 H2O + Leucyl-Alanyl-Arginine → alanine + arginine + leucine  (cytosol) Closed in the default model.

113. Metabolism (Formation/Degradation) of LeuAsnAsp
   2 H2O + Leucyl-Asparaginyl-Aspartate → asparagine + aspartate + leucine  (cytosol) Closed in the default model.

114. Metabolism (Formation/Degradation) of LeuAspLys
   2 H2O + Leucyl-Aspartyl-Lysine → aspartate + leucine + lysine  (cytosol) Closed in the default model.

115. Metabolism (Formation/Degradation) of LeuLeuTrp
   2 H2O + Leucyl-Leucyl-Tryptophan → 2 leucine + tryptophan  (cytosol) Closed in the default model.

116. Metabolism (Formation/Degradation) of LeuPro
   H2O + Leucyl-Proline → leucine + proline  (cytosol) Closed in the default model.

117. Metabolism (Formation/Degradation) of LeuProArg
   2 H2O + Leucyl-Prolyl-Arginine → arginine + leucine + proline  (cytosol) Closed in the default model.

118. Metabolism (Formation/Degradation) of LeuSerTrp
   2 H2O + Leucyl-Seryl-Tryptophan → leucine + serine + tryptophan  (cytosol) Closed in the default model.

119. Metabolism (Formation/Degradation) of LeuTrp
   H2O + Leucyl-Tryptophan → leucine + tryptophan  (cytosol) Closed in the default model.

120. Metabolism (Formation/Degradation) of LeuTrpArg
   2 H2O + Leucyl-Tryptophanyl-Arginine → arginine + leucine + tryptophan  (cytosol) Closed in the default model.

121. Metabolism (Formation/Degradation) of Leutyrtyr
   2 H2O + Leucyl-Tyrosyl-Tyrosine → leucine + 2 tyrosine  (cytosol) Closed in the default model.

122. Metabolism (Formation/Degradation) of LeuVal
   H2O + Leucyl-Valine → leucine + valine  (cytosol) Closed in the default model.

123. Metabolism (Formation/Degradation) of LysArgLeu
   H+ + 2 H2O + Lysyl-Arginyl-Leucine → arginine + leucine + lysine  (cytosol) Closed in the default model.